Fatty acid metabolism - Vibrio iocasae
KEGG pathway vic01212
Organism: Vibrio iocasae (Prokaryotes > Bacteria > other Gammaproteobacteria > Vibrio)
Genes are placed on KEGG's reference pathway by orthology. The organism may not use every step.
Only part of this genome's gene assignments is listed here.
Class: Pathway map

Fatty acid biosynthesis, elongation (module M00083, complete in this genome):
(1) Acetyl-[acyl-carrier protein] + Malonyl-[acyl-carrier protein] => Acetoacetyl-[acp]. Acetyl-[acyl-carrier protein] + Malonyl-[acyl-carrier protein] <=> Acetoacetyl-[acp] + CO2 + Acyl-carrier protein (R04355, EC 2.3.1.179, 2.3.1.41). Catalysed by 3-oxoacyl-[acyl-carrier-protein] synthase I: fabB (SNR28_21445); 3-oxoacyl-[acyl-carrier-protein] synthase II: fabF (SNR28_14575).
(2) Acetoacetyl-[acp] => (3R)-3-Hydroxybutanoyl-[acyl-carrier protein]. Reaction R04533.
(3) (3R)-3-Hydroxybutanoyl-[acyl-carrier protein] => But-2-enoyl-[acyl-carrier protein]. (3R)-3-Hydroxybutanoyl-[acyl-carrier protein] <=> But-2-enoyl-[acyl-carrier protein] + H2O (R04428, EC 4.2.1.59). Catalysed by 3-hydroxyacyl-[acyl-carrier protein] dehydratase / trans-2-decenoyl-[acyl-carrier protein] isomerase: fabA (SNR28_17740).
(4) But-2-enoyl-[acyl-carrier protein] => Butyryl-[acp]. Butyryl-[acp] + NAD+ <=> But-2-enoyl-[acyl-carrier protein] + NADH + H+ (R04429, EC 1.3.1.9). Catalysed by enoyl-[acyl-carrier protein] reductase / trans-2-enoyl-CoA reductase (NAD+): fabV (SNR28_04665), fabV (SNR28_16655).
(5) Butyryl-[acp] + Malonyl-[acyl-carrier protein] => 3-Oxohexanoyl-[acp]. Butyryl-[acp] + Malonyl-[acyl-carrier protein] <=> 3-Oxohexanoyl-[acp] + CO2 + Acyl-carrier protein (R04952, EC 2.3.1.179, 2.3.1.41). Catalysed by 3-oxoacyl-[acyl-carrier-protein] synthase I: fabB; 3-oxoacyl-[acyl-carrier-protein] synthase II: fabF.
(6) 3-Oxohexanoyl-[acp] => (3R)-3-Hydroxyhexanoyl-[acyl-carrier protein]. Reaction R04953.
(7) (3R)-3-Hydroxyhexanoyl-[acyl-carrier protein] => trans-Hex-2-enoyl-[acp]. (3R)-3-Hydroxyhexanoyl-[acyl-carrier protein] <=> trans-Hex-2-enoyl-[acp] + H2O (R04954, EC 4.2.1.59). Catalysed by 3-hydroxyacyl-[acyl-carrier protein] dehydratase / trans-2-decenoyl-[acyl-carrier protein] isomerase: fabA.
(8) trans-Hex-2-enoyl-[acp] => Hexanoyl-[acp]. Hexanoyl-[acp] + NAD+ <=> trans-Hex-2-enoyl-[acp] + NADH + H+ (R04955, EC 1.3.1.9). Catalysed by enoyl-[acyl-carrier protein] reductase / trans-2-enoyl-CoA reductase (NAD+): fabV.
(9) Hexanoyl-[acp] + Malonyl-[acyl-carrier protein] => 3-Oxooctanoyl-[acp]. Hexanoyl-[acp] + Malonyl-[acyl-carrier protein] <=> 3-Oxooctanoyl-[acp] + CO2 + Acyl-carrier protein (R04957, EC 2.3.1.179, 2.3.1.41). Catalysed by 3-oxoacyl-[acyl-carrier-protein] synthase I: fabB; 3-oxoacyl-[acyl-carrier-protein] synthase II: fabF.
(10) 3-Oxooctanoyl-[acp] => (3R)-3-Hydroxyoctanoyl-[acyl-carrier protein]. Reaction R04536.
(11) (3R)-3-Hydroxyoctanoyl-[acyl-carrier protein] => trans-Oct-2-enoyl-[acp]. (3R)-3-Hydroxyoctanoyl-[acyl-carrier protein] <=> trans-Oct-2-enoyl-[acp] + H2O (R04537, EC 4.2.1.59). Catalysed by 3-hydroxyacyl-[acyl-carrier protein] dehydratase / trans-2-decenoyl-[acyl-carrier protein] isomerase: fabA.
(12) trans-Oct-2-enoyl-[acp] => Octanoyl-[acp]. Octanoyl-[acp] + NAD+ <=> trans-Oct-2-enoyl-[acp] + NADH + H+ (R04958, EC 1.3.1.9). Catalysed by enoyl-[acyl-carrier protein] reductase / trans-2-enoyl-CoA reductase (NAD+): fabV.
(13) Octanoyl-[acp] + Malonyl-[acyl-carrier protein] => 3-Oxodecanoyl-[acp]. Octanoyl-[acp] + Malonyl-[acyl-carrier protein] <=> 3-Oxodecanoyl-[acp] + CO2 + Acyl-carrier protein (R04960, EC 2.3.1.179, 2.3.1.41). Catalysed by 3-oxoacyl-[acyl-carrier-protein] synthase I: fabB; 3-oxoacyl-[acyl-carrier-protein] synthase II: fabF.
(14) 3-Oxodecanoyl-[acp] => (3R)-3-Hydroxydecanoyl-[acyl-carrier protein]. Reaction R04534.
(15) (3R)-3-Hydroxydecanoyl-[acyl-carrier protein] => trans-Dec-2-enoyl-[acp]. (3R)-3-Hydroxydecanoyl-[acyl-carrier protein] <=> trans-Dec-2-enoyl-[acp] + H2O (R04535, EC 4.2.1.59). Catalysed by 3-hydroxyacyl-[acyl-carrier protein] dehydratase / trans-2-decenoyl-[acyl-carrier protein] isomerase: fabA.
(16) trans-Dec-2-enoyl-[acp] => Decanoyl-[acp]. Decanoyl-[acp] + NAD+ <=> trans-Dec-2-enoyl-[acp] + NADH + H+ (R04961, EC 1.3.1.9). Catalysed by enoyl-[acyl-carrier protein] reductase / trans-2-enoyl-CoA reductase (NAD+): fabV.
(17) Decanoyl-[acp] + Malonyl-[acyl-carrier protein] => 3-Oxododecanoyl-[acp]. Decanoyl-[acp] + Malonyl-[acyl-carrier protein] <=> 3-Oxododecanoyl-[acp] + CO2 + Acyl-carrier protein (R04963, EC 2.3.1.179, 2.3.1.41). Catalysed by 3-oxoacyl-[acyl-carrier-protein] synthase I: fabB; 3-oxoacyl-[acyl-carrier-protein] synthase II: fabF.
(18) 3-Oxododecanoyl-[acp] => (3R)-3-Hydroxydodecanoyl-[acyl-carrier protein]. Reaction R04964.
(19) (3R)-3-Hydroxydodecanoyl-[acyl-carrier protein] => trans-Dodec-2-enoyl-[acp]. (3R)-3-Hydroxydodecanoyl-[acyl-carrier protein] <=> trans-Dodec-2-enoyl-[acp] + H2O (R04965, EC 4.2.1.59). Catalysed by 3-hydroxyacyl-[acyl-carrier protein] dehydratase / trans-2-decenoyl-[acyl-carrier protein] isomerase: fabA.
(20) trans-Dodec-2-enoyl-[acp] => Dodecanoyl-[acyl-carrier protein]. Dodecanoyl-[acyl-carrier protein] + NAD+ <=> trans-Dodec-2-enoyl-[acp] + NADH + H+ (R04724, EC 1.3.1.9). Catalysed by enoyl-[acyl-carrier protein] reductase / trans-2-enoyl-CoA reductase (NAD+): fabV.
(21) Dodecanoyl-[acyl-carrier protein] + Malonyl-[acyl-carrier protein] => 3-Oxotetradecanoyl-[acp]. Dodecanoyl-[acyl-carrier protein] + Malonyl-[acyl-carrier protein] <=> 3-Oxotetradecanoyl-[acp] + CO2 + Acyl-carrier protein (R04726, EC 2.3.1.179, 2.3.1.41). Catalysed by 3-oxoacyl-[acyl-carrier-protein] synthase I: fabB; 3-oxoacyl-[acyl-carrier-protein] synthase II: fabF.
(22) 3-Oxotetradecanoyl-[acp] => (3R)-3-Hydroxytetradecanoyl-[acyl-carrier protein]. Reaction R04566.
(23) (3R)-3-Hydroxytetradecanoyl-[acyl-carrier protein] => trans-Tetradec-2-enoyl-[acp]. (3R)-3-Hydroxytetradecanoyl-[acyl-carrier protein] <=> trans-Tetradec-2-enoyl-[acp] + H2O (R04568, EC 4.2.1.59). Catalysed by 3-hydroxyacyl-[acyl-carrier protein] dehydratase / trans-2-decenoyl-[acyl-carrier protein] isomerase: fabA.
(24) trans-Tetradec-2-enoyl-[acp] => Tetradecanoyl-[acp]. Tetradecanoyl-[acp] + NAD+ <=> trans-Tetradec-2-enoyl-[acp] + NADH + H+ (R04966, EC 1.3.1.9). Catalysed by enoyl-[acyl-carrier protein] reductase / trans-2-enoyl-CoA reductase (NAD+): fabV.
(25) Tetradecanoyl-[acp] + Malonyl-[acyl-carrier protein] => 3-Oxohexadecanoyl-[acp]. Tetradecanoyl-[acp] + Malonyl-[acyl-carrier protein] <=> 3-Oxohexadecanoyl-[acp] + CO2 + Acyl-carrier protein (R04968, EC 2.3.1.179, 2.3.1.41). Catalysed by 3-oxoacyl-[acyl-carrier-protein] synthase I: fabB; 3-oxoacyl-[acyl-carrier-protein] synthase II: fabF.
(26) 3-Oxohexadecanoyl-[acp] => (3R)-3-Hydroxypalmitoyl-[acyl-carrier protein]. Reaction R04543.
(27) (3R)-3-Hydroxypalmitoyl-[acyl-carrier protein] => trans-Hexadec-2-enoyl-[acp]. (3R)-3-Hydroxypalmitoyl-[acyl-carrier protein] <=> trans-Hexadec-2-enoyl-[acp] + H2O (R04544, EC 4.2.1.59). Catalysed by 3-hydroxyacyl-[acyl-carrier protein] dehydratase / trans-2-decenoyl-[acyl-carrier protein] isomerase: fabA.
(28) trans-Hexadec-2-enoyl-[acp] => Hexadecanoyl-[acp]. Hexadecanoyl-[acp] + NAD+ <=> trans-Hexadec-2-enoyl-[acp] + NADH + H+ (R04969, EC 1.3.1.9). Catalysed by enoyl-[acyl-carrier protein] reductase / trans-2-enoyl-CoA reductase (NAD+): fabV.

beta-Oxidation (module M00087, complete in this genome):
(1) Palmitoyl-CoA => trans-Hexadec-2-enoyl-CoA. Reaction R01279.
(2) trans-Hexadec-2-enoyl-CoA <=> (S)-3-Hydroxyhexadecanoyl-CoA. (S)-3-Hydroxyhexadecanoyl-CoA <=> trans-Hexadec-2-enoyl-CoA + H2O (R04738, EC 4.2.1.17). Catalysed by 3-hydroxyacyl-CoA dehydrogenase / enoyl-CoA hydratase / 3-hydroxybutyryl-CoA epimerase: fadJ (SNR28_21710); 3-hydroxyacyl-CoA dehydrogenase / enoyl-CoA hydratase / 3-hydroxybutyryl-CoA epimerase / enoyl-CoA isomerase: fadB (SNR28_09580).
(3) (S)-3-Hydroxyhexadecanoyl-CoA <=> 3-Oxopalmitoyl-CoA. (S)-3-Hydroxyhexadecanoyl-CoA + NAD+ <=> 3-Oxopalmitoyl-CoA + NADH + H+ (R04737, EC 1.1.1.35). Catalysed by 3-hydroxyacyl-CoA dehydrogenase / enoyl-CoA hydratase / 3-hydroxybutyryl-CoA epimerase: fadJ; 3-hydroxyacyl-CoA dehydrogenase / enoyl-CoA hydratase / 3-hydroxybutyryl-CoA epimerase / enoyl-CoA isomerase: fadB.
(4) 3-Oxopalmitoyl-CoA <=> Tetradecanoyl-CoA + Acetyl-CoA. Tetradecanoyl-CoA + Acetyl-CoA <=> CoA + 3-Oxopalmitoyl-CoA (R03991, EC 2.3.1.16). Catalysed by acetyl-CoA acyltransferase: fadA (SNR28_09575), fadI (SNR28_21715).
(5) Tetradecanoyl-CoA => trans-Tetradec-2-enoyl-CoA. Reaction R03990.
(6) trans-Tetradec-2-enoyl-CoA <=> (S)-3-Hydroxytetradecanoyl-CoA. (S)-3-Hydroxytetradecanoyl-CoA <=> trans-Tetradec-2-enoyl-CoA + H2O (R04740, EC 4.2.1.17). Catalysed by 3-hydroxyacyl-CoA dehydrogenase / enoyl-CoA hydratase / 3-hydroxybutyryl-CoA epimerase: fadJ; 3-hydroxyacyl-CoA dehydrogenase / enoyl-CoA hydratase / 3-hydroxybutyryl-CoA epimerase / enoyl-CoA isomerase: fadB.
(7) (S)-3-Hydroxytetradecanoyl-CoA <=> 3-Oxotetradecanoyl-CoA. (S)-3-Hydroxytetradecanoyl-CoA + NAD+ <=> 3-Oxotetradecanoyl-CoA + NADH (R04739, EC 1.1.1.35). Catalysed by 3-hydroxyacyl-CoA dehydrogenase / enoyl-CoA hydratase / 3-hydroxybutyryl-CoA epimerase: fadJ; 3-hydroxyacyl-CoA dehydrogenase / enoyl-CoA hydratase / 3-hydroxybutyryl-CoA epimerase / enoyl-CoA isomerase: fadB.
(8) 3-Oxotetradecanoyl-CoA <=> Lauroyl-CoA + Acetyl-CoA. Lauroyl-CoA + Acetyl-CoA <=> CoA + 3-Oxotetradecanoyl-CoA (R03858, EC 2.3.1.16). Catalysed by acetyl-CoA acyltransferase: fadA, fadI.
(9) Lauroyl-CoA => 2-trans-Dodecenoyl-CoA. Reaction R03857.
(10) 2-trans-Dodecenoyl-CoA <=> (S)-3-Hydroxydodecanoyl-CoA. (S)-3-Hydroxydodecanoyl-CoA <=> 2-trans-Dodecenoyl-CoA + H2O (R04170, EC 4.2.1.17). Catalysed by 3-hydroxyacyl-CoA dehydrogenase / enoyl-CoA hydratase / 3-hydroxybutyryl-CoA epimerase: fadJ; 3-hydroxyacyl-CoA dehydrogenase / enoyl-CoA hydratase / 3-hydroxybutyryl-CoA epimerase / enoyl-CoA isomerase: fadB.
(11) (S)-3-Hydroxydodecanoyl-CoA <=> 3-Oxododecanoyl-CoA. (S)-3-Hydroxydodecanoyl-CoA + NAD+ <=> 3-Oxododecanoyl-CoA + NADH + H+ (R04741, EC 1.1.1.35). Catalysed by 3-hydroxyacyl-CoA dehydrogenase / enoyl-CoA hydratase / 3-hydroxybutyryl-CoA epimerase: fadJ; 3-hydroxyacyl-CoA dehydrogenase / enoyl-CoA hydratase / 3-hydroxybutyryl-CoA epimerase / enoyl-CoA isomerase: fadB.
(12) 3-Oxododecanoyl-CoA <=> Decanoyl-CoA + Acetyl-CoA. Decanoyl-CoA + Acetyl-CoA <=> CoA + 3-Oxododecanoyl-CoA (R04742, EC 2.3.1.16). Catalysed by acetyl-CoA acyltransferase: fadA, fadI.
(13) Decanoyl-CoA => trans-Dec-2-enoyl-CoA. Reaction R04754.
(14) trans-Dec-2-enoyl-CoA <=> (S)-Hydroxydecanoyl-CoA. (S)-Hydroxydecanoyl-CoA <=> trans-Dec-2-enoyl-CoA + H2O (R04744, EC 4.2.1.17). Catalysed by 3-hydroxyacyl-CoA dehydrogenase / enoyl-CoA hydratase / 3-hydroxybutyryl-CoA epimerase: fadJ; 3-hydroxyacyl-CoA dehydrogenase / enoyl-CoA hydratase / 3-hydroxybutyryl-CoA epimerase / enoyl-CoA isomerase: fadB.
(15) (S)-Hydroxydecanoyl-CoA <=> 3-Oxodecanoyl-CoA. Reaction R04743.
(16) 3-Oxodecanoyl-CoA <=> Octanoyl-CoA + Acetyl-CoA. Octanoyl-CoA + Acetyl-CoA <=> CoA + 3-Oxodecanoyl-CoA (R03778, EC 2.3.1.16). Catalysed by acetyl-CoA acyltransferase: fadA, fadI.
(17) Octanoyl-CoA => trans-Oct-2-enoyl-CoA. Reaction R03777.
(18) trans-Oct-2-enoyl-CoA <=> (S)-3-Hydroxyoctanoyl-CoA. (S)-3-Hydroxyoctanoyl-CoA <=> trans-Oct-2-enoyl-CoA + H2O (R04746, EC 4.2.1.17). Catalysed by 3-hydroxyacyl-CoA dehydrogenase / enoyl-CoA hydratase / 3-hydroxybutyryl-CoA epimerase: fadJ; 3-hydroxyacyl-CoA dehydrogenase / enoyl-CoA hydratase / 3-hydroxybutyryl-CoA epimerase / enoyl-CoA isomerase: fadB.
(19) (S)-3-Hydroxyoctanoyl-CoA <=> 3-Oxooctanoyl-CoA. (S)-3-Hydroxyoctanoyl-CoA + NAD+ <=> 3-Oxooctanoyl-CoA + NADH + H+ (R04745, EC 1.1.1.35). Catalysed by 3-hydroxyacyl-CoA dehydrogenase / enoyl-CoA hydratase / 3-hydroxybutyryl-CoA epimerase: fadJ; 3-hydroxyacyl-CoA dehydrogenase / enoyl-CoA hydratase / 3-hydroxybutyryl-CoA epimerase / enoyl-CoA isomerase: fadB.
(20) 3-Oxooctanoyl-CoA <=> Hexanoyl-CoA + Acetyl-CoA. Hexanoyl-CoA + Acetyl-CoA <=> CoA + 3-Oxooctanoyl-CoA (R04747, EC 2.3.1.16). Catalysed by acetyl-CoA acyltransferase: fadA, fadI.
(21) Hexanoyl-CoA => trans-Hex-2-enoyl-CoA. Reaction R04751.
(22) trans-Hex-2-enoyl-CoA <=> (S)-Hydroxyhexanoyl-CoA. (S)-Hydroxyhexanoyl-CoA <=> trans-Hex-2-enoyl-CoA + H2O (R04749, EC 4.2.1.17). Catalysed by 3-hydroxyacyl-CoA dehydrogenase / enoyl-CoA hydratase / 3-hydroxybutyryl-CoA epimerase: fadJ; 3-hydroxyacyl-CoA dehydrogenase / enoyl-CoA hydratase / 3-hydroxybutyryl-CoA epimerase / enoyl-CoA isomerase: fadB.
(23) (S)-Hydroxyhexanoyl-CoA <=> 3-Oxohexanoyl-CoA. (S)-Hydroxyhexanoyl-CoA + NAD+ <=> 3-Oxohexanoyl-CoA + NADH + H+ (R04748, EC 1.1.1.35). Catalysed by 3-hydroxyacyl-CoA dehydrogenase / enoyl-CoA hydratase / 3-hydroxybutyryl-CoA epimerase: fadJ; 3-hydroxyacyl-CoA dehydrogenase / enoyl-CoA hydratase / 3-hydroxybutyryl-CoA epimerase / enoyl-CoA isomerase: fadB.
(24) 3-Oxohexanoyl-CoA <=> Butanoyl-CoA + Acetyl-CoA. Acetyl-CoA + Butanoyl-CoA <=> CoA + 3-Oxohexanoyl-CoA (R01177, EC 2.3.1.16). Catalysed by acetyl-CoA acyltransferase: fadA, fadI.
(25) Butanoyl-CoA <=> Crotonoyl-CoA. Reaction R01175.
(26) Crotonoyl-CoA <=> (S)-3-Hydroxybutanoyl-CoA. (S)-3-Hydroxybutanoyl-CoA <=> Crotonoyl-CoA + H2O (R03026, EC 4.2.1.17). Catalysed by 3-hydroxyacyl-CoA dehydrogenase / enoyl-CoA hydratase / 3-hydroxybutyryl-CoA epimerase: fadJ; 3-hydroxyacyl-CoA dehydrogenase / enoyl-CoA hydratase / 3-hydroxybutyryl-CoA epimerase / enoyl-CoA isomerase: fadB.
(27) (S)-3-Hydroxybutanoyl-CoA <=> Acetoacetyl-CoA. (S)-3-Hydroxybutanoyl-CoA + NAD+ <=> Acetoacetyl-CoA + NADH + H+ (R01975, EC 1.1.1.35). Catalysed by 3-hydroxyacyl-CoA dehydrogenase / enoyl-CoA hydratase / 3-hydroxybutyryl-CoA epimerase: fadJ; 3-hydroxyacyl-CoA dehydrogenase / enoyl-CoA hydratase / 3-hydroxybutyryl-CoA epimerase / enoyl-CoA isomerase: fadB.
(28) Acetoacetyl-CoA <=> Acetyl-CoA. 2 Acetyl-CoA <=> CoA + Acetoacetyl-CoA (R00238, EC 2.3.1.16). Catalysed by acetyl-CoA acyltransferase: fadA, fadI.

Further reactions:
* Acetyl-CoA => Malonyl-CoA. ATP + Acetyl-CoA + HCO3- <=> ADP + Orthophosphate + Malonyl-CoA (R00742, EC 6.4.1.2). Catalysed by acetyl-CoA carboxylase, biotin carboxylase subunit: accC (SNR28_25440); acetyl-CoA carboxylase carboxyl transferase subunit beta: accD (SNR28_21420); acetyl-CoA carboxylase biotin carboxyl carrier protein: accB (SNR28_25435).
* Hexadecanoic acid => Palmitoyl-CoA. ATP + Hexadecanoic acid + CoA <=> AMP + Palmitoyl-CoA + Diphosphate (R01280, EC 6.2.1.3). Catalysed by long-chain-fatty-acid---CoA ligase: SNR28_11195.
* Hexadecanoyl-[acp] => 3-Oxostearoyl-[acp]. Hexadecanoyl-[acp] + Malonyl-[acyl-carrier protein] <=> 3-Oxostearoyl-[acp] + Acyl-carrier protein + CO2 (R07762, EC 2.3.1.179, 2.3.1.41). Catalysed by 3-oxoacyl-[acyl-carrier-protein] synthase I: fabB; 3-oxoacyl-[acyl-carrier-protein] synthase II: fabF.

Modules complete in this genome:
* beta-Oxidation, acyl-CoA synthesis (M00086)
* Fatty acid biosynthesis, elongation (M00083)
* beta-Oxidation (M00087)
